Steroid degradation in Synechocystis sp. PCC 6803 substr. PCC-N
Subsystem of Path2Models BMID000000140716, a genome-scale metabolic model of Synechocystis sp. PCC 6803 substr. PCC-N. It holds 10 reactions and 2 genes.
The model assigns no subsystems; reactions are grouped by the KEGG pathway of their KEGG reaction, so a group may be only a fragment of its pathway. Arrows are two-way because the pipeline did not curate directions.

reaction | equation | compartment | EC | gene rule | PMID
MNXR59290_i: 3-Oxo-5alpha-steroid:(acceptor) delta4-oxidoreductase | 5alpha-androstane-3,17-dione + an oxidized electron acceptor ⇌ androstenedione + AH2 | intracellular | 1.3.99.5 | - | -
MNXR58216_i: androstenedione:acceptor Delta1-oxidoreductase | androstenedione + an oxidized electron acceptor ⇌ AH2 + androsta-1,4-diene-3,17-dione | intracellular | 1.3.99.4 | - | -
MNXR19062_i: androsta-1,4-diene-3,17-dione,NADH:oxygen oxidoreductase (9alpha-hydroxylating) | H2O + 9alpha-hydroxyandrosta-1,4-diene-3,17-dione + NAD(+) ⇌ H(+) + NADH(2-) + androsta-1,4-diene-3,17-dione + dioxygen | intracellular | 1.14.13.142 | - | -
MNXR19061_i: cholest-4-en-3-one,NADH:oxygen oxidoreductase (26-hydroxylating) | H2O + 3-oxocholest-4-en-26-ol + NAD(+) ⇌ H(+) + NADH(2-) + dioxygen + cholest-4-en-3-one | intracellular | 1.14.13.141 | - | -
MNXR10128_i: dehydroepiandrosterone:NAD+ oxidoreductase | H(+) + NADH(2-) + 5-androstene-3,17-dione ⇌ dehydroepiandrosterone + NAD(+) | intracellular | 1.1.1.145, 1.1.1.51 | MetaCyc_GJOT_1984_MONOMER | -
MNXR56775_i: 3,4-Dihydroxy-9,10-secoandrosta-1,3,5(10)-triene-9,17-dione:oxygen 4,5-oxidoreductase (decyclizing) | H(+) + 3-Hydroxy-5,9,17-trioxo-4,5:9,10-disecoandrosta-1(10),2-dien-4-oate ⇌ 3,4-dihydroxy-9,10-secoandrosta-1,3,5(10)-triene-9,17-dione + dioxygen | intracellular | 1.13.11.25 | - | -
MNXR61233_i: 3-hydroxy-9,10-secoandrosta-1,3,5(10)-triene-9,17-dione,FMNH2:oxygen oxidoreductase | H(+) + H2O + 3,4-dihydroxy-9,10-secoandrosta-1,3,5(10)-triene-9,17-dione + flavin mononucleotide ⇌ FMNH2 + dioxygen + 3-hydroxy-9,10-secoandrosta-1,3,5(10)-triene-9,17-dione | intracellular | 1.14.14.12 | - | -
MNXR19078_i: R09885 | 3-hydroxy-9,10-secoandrosta-1,3,5(10)-triene-9,17-dione ⇌ 9alpha-hydroxyandrosta-1,4-diene-3,17-dione | intracellular | - | - | -
MNXR3030_i: Testosterone:NADP+ 17-oxidoreductase | H(+) + androstenedione + NADPH ⇌ testosterone + NADP(+) | intracellular | 1.1.1.239, 1.1.1.51, 1.1.1.62, 1.1.1.63, 1.1.1.64 | MetaCyc_GJOT_1984_MONOMER | -
MNXR61251_i: 4,5:9,10-diseco-3-hydroxy-5,9,17-trioxoandrosta-1(10),2-diene-4-oate hydrolase ( (2Z,4Z)-2-hydroxyhexa-2,4-dienoate-forming) | H2O + 3-Hydroxy-5,9,17-trioxo-4,5:9,10-disecoandrosta-1(10),2-dien-4-oate ⇌ H(+) + 2-Hydroxy-cis-hex-2,4-dienoate + 9,17-dioxo-1,2,3,4,10,19-hexanorandrostan-5-oate | intracellular | 3.7.1.17 | MetaCyc_GJOT_966_MONOMER | -

Genes: MetaCyc_GJOT_1984_MONOMER, MetaCyc_GJOT_966_MONOMER